GlycolysisGluconeogenesis in Saccharomyces cerevisiae S288C
Subsystem of iMM904 (bheavner/yeast_models), a genome-scale metabolic model of Saccharomyces cerevisiae S288C. It holds 22 reactions and 29 genes.

1. enolase, EC 4.2.1.11
   D Glycerate 2 phosphate <-> H2O + Phosphoenolpyruvate  (cytosol)
   Genes: ERR2 [YPL281C] or ENO1 [YGR254W] or ENO2 [YHR174W] or ERR1 [YOR393W] or ERR3 [YMR323W]

2. pyruvate kinase, EC 2.7.1.40
   ADP + H + Phosphoenolpyruvate -> ATP + Pyruvate  (cytosol)
   Genes: CDC19 [YAL038W] or PYK2 [YOR347C]

3. D Fructose 1 phosphate D glyceraldehyde 3 phosphate lyase, EC 4.1.2.13
   D Fructose 1 phosphate <-> Dihydroxyacetone phosphate + D Glyceraldehyde  (cytosol)
   Genes: FBA1 [YKL060C]

4. fructose bisphosphate aldolase, EC 4.1.2.13
   D Fructose 1 6 bisphosphate <-> Dihydroxyacetone phosphate + Glyceraldehyde 3 phosphate  (cytosol)
   Genes: FBA1 [YKL060C]

5. Sedoheptulose 1 7 bisphosphate D glyceraldehyde 3 phosphate lyase, EC 4.1.2.13
   Sedoheptulose 1 7 bisphosphate <-> Dihydroxyacetone phosphate + D Erythrose 4 phosphate  (cytosol)
   Genes: FBA1 [YKL060C]

6. triose phosphate isomerase, EC 5.3.1.1
   Dihydroxyacetone phosphate <-> Glyceraldehyde 3 phosphate  (cytosol)
   Genes: TPI1 [YDR050C]

7. glyceraldehyde 3 phosphate dehydrogenase, EC 1.2.1.12
   Glyceraldehyde 3 phosphate + NAD+ + Phosphate <-> 3 Phospho D glyceroyl phosphate + H + Nicotinamide adenine dinucleotide reduced  (cytosol)
   Genes: TDH1 [YJL052W] or TDH2 [YJR009C] or TDH3 [YGR192C]

8. Diphosphoglyceromutase, EC 5.4.2.4
   3 Phospho D glyceroyl phosphate <-> 2 3 Disphospho D glycerate + H  (cytosol)
   Genes: GPM1 [YKL152C]

9. phosphoglycerate kinase, EC 2.7.2.3
   3 Phospho D glycerate + ATP <-> 3 Phospho D glyceroyl phosphate + ADP  (cytosol)
   Genes: PGK1 [YCR012W]

10. Glucokinase, EC 2.7.1.2
   ATP + D Glucose -> ADP + beta D glucose 6 phosphate + H  (cytosol)
   Genes: GLK1 [YCL040W]

11. Glucose 6 phosphate isomerase, EC 5.3.1.9
   D Glucose 6 phosphate <-> beta D glucose 6 phosphate  (cytosol)
   Genes: PGI1 [YBR196C]

12. Glucose 6 phosphate isomerase, EC 5.3.1.9
   beta D glucose 6 phosphate <-> D Fructose 6 phosphate  (cytosol)
   Genes: PGI1 [YBR196C]

13. phosphofructokinase, EC 2.7.1.11
   ATP + D Fructose 6 phosphate -> ADP + D Fructose 1 6 bisphosphate + H  (cytosol)
   Genes: PFK1 [YGR240C] and PFK2 [YMR205C]

14. glucose 6 phosphate isomerase, EC 5.3.1.9
   D Glucose 6 phosphate <-> D Fructose 6 phosphate  (cytosol)
   Genes: PGI1 [YBR196C]

15. hexokinase D glucoseATP, EC 2.7.1.1
   ATP + D Glucose -> ADP + D Glucose 6 phosphate + H  (cytosol)
   Genes: HXK1 [YFR053C] or HXK2 [YGL253W] or GLK1 [YCL040W]

16. hexokinase D mannoseATP, EC 2.7.1.7
   ATP + D Mannose -> ADP + H + D Mannose 6 phosphate  (cytosol)
   Genes: HXK1 [YFR053C] or HXK2 [YGL253W]

17. hexokinase D fructoseATP, EC 2.7.1.1
   ATP + D Fructose -> ADP + D Fructose 6 phosphate + H  (cytosol)
   Genes: HXK1 [YFR053C] or HXK2 [YGL253W]

18. pyruvate dehydrogenase dihydrolipoamide dehydrogenase, EC 1.8.1.4
   Dihydrolipoamide + NAD+ -> H + Lipoamide + Nicotinamide adenine dinucleotide reduced  (mitochondria)
   Genes: KGD1 [YIL125W] and KGD2 [YDR148C] and LPD1 [YFL018C]

19. pyruvate dehydrogenase, EC 1.2.4.1
   CoA + NAD+ + Pyruvate -> Acetyl CoA + CO2 + Nicotinamide adenine dinucleotide reduced  (mitochondria)
   Genes: (PDB1 [YBR221C] and PDA1 [YER178W]) and LAT1 [YNL071W] and LPD1 [YFL018C] and PDX1 [YGR193C]

20. Phosphofructokinase, EC 2.7.1.11
   ATP + D Tagatose 6 phosphate -> ADP + H + D Tagatose 1 6 biphosphate  (cytosol)
   Genes: PFK1 [YGR240C] and PFK2 [YMR205C]

21. phosphofructokinase s7p, EC 2.7.1.11
   ATP + Sedoheptulose 7 phosphate -> ADP + H + Sedoheptulose 1 7 bisphosphate  (cytosol)
   Genes: PFK1 [YGR240C] and PFK2 [YMR205C]

22. phosphoglycerate mutase, EC 5.4.2.1
   D Glycerate 2 phosphate <-> 3 Phospho D glycerate  (cytosol)
   Genes: GPM1 [YKL152C] or GPM2 [YDL021W] or GPM3 [YOL056W]

Genes: GPM1, ERR2, ENO1, ENO2, ERR1, ERR3, FBA1, PGI1, TDH1, TDH2, TDH3, GLK1, HXK1, HXK2, KGD1, KGD2, LPD1, PDB1, PDA1, LAT1, PDX1, PFK1, PFK2, PGK1, GPM2, GPM3, CDC19, PYK2, TPI1